One subsystem of Post-synaptic neuron GSMM (SchroederLabWSU/ecMMU1868-TPS), a genome-scale metabolic model of Mus musculus: 367 reactions and 16 genes (part 2 of 2).

169. Resistance-Nodulation-Cell Division (RND) TCDB:2.A.65.1.1 (reversible)
   Bilirubin [endoplasmic_reticulum] + Sodium [endoplasmic_reticulum] + 0.0697845 prot_G3UXD2 [cytoplasm] -> Bilirubin [cytoplasm] + Sodium [cytoplasm]
   Genes: Cp

170. Benzene transporter, endoplasmic reticulum
   Benzoate [cytoplasm] -> Benzoate [endoplasmic_reticulum]

171. Benzene transporter, endoplasmic reticulum (reversible)
   Benzoate [endoplasmic_reticulum] -> Benzoate [cytoplasm]

172. Transport of Lithocholate, Intracellular
   Lithocholate [endoplasmic_reticulum] -> Lithocholate [cytoplasm]

173. Transport of Lithocholate, Intracellular (reversible)
   Lithocholate [cytoplasm] -> Lithocholate [endoplasmic_reticulum]

174. Carbamoyl phosphate transport, endoplasmic reticulum
   Carbamoyl Phosphate [cytoplasm] + Orthophosphate [cytoplasm] + Diphosphate [cytoplasm] -> Carbamoyl Phosphate [endoplasmic_reticulum] + Orthophosphate [endoplasmic_reticulum] + Diphosphate [endoplasmic_reticulum]

175. Carbamoyl phosphate transport, endoplasmic reticulum (reversible)
   Carbamoyl Phosphate [endoplasmic_reticulum] + Orthophosphate [endoplasmic_reticulum] + Diphosphate [endoplasmic_reticulum] -> Carbamoyl Phosphate [cytoplasm] + Orthophosphate [cytoplasm] + Diphosphate [cytoplasm]

176. Ceramide transport protein
   N-Acylsphingosine [cytoplasm] + 5.77136 prot_Q9EQG9 [cytoplasm] -> N-Acylsphingosine [endoplasmic_reticulum]
   Genes: Cert1

177. Ceramide transport protein (reversible)
   N-Acylsphingosine [endoplasmic_reticulum] + 5.77136 prot_Q9EQG9 [cytoplasm] -> N-Acylsphingosine [cytoplasm]
   Genes: Cert1

178. Ceramide transport protein
   D-Glucosyl-N-Acylsphingosine [cytoplasm] + 2.12419 prot_Q9EQG9 [cytoplasm] -> D-Glucosyl-N-Acylsphingosine [endoplasmic_reticulum]
   Genes: Cert1

179. Ceramide transport protein (reversible)
   D-Glucosyl-N-Acylsphingosine [endoplasmic_reticulum] + 2.12419 prot_Q9EQG9 [cytoplasm] -> D-Glucosyl-N-Acylsphingosine [cytoplasm]
   Genes: Cert1

180. Choline intracellular transport
   Choline [endoplasmic_reticulum] -> Choline [cytoplasm]

181. Choline intracellular transport (reversible)
   Choline [cytoplasm] -> Choline [endoplasmic_reticulum]

182. Transport of cholesterol into the cytosol
   Cholesterol [endoplasmic_reticulum] -> Cholesterol [cytoplasm]

183. Transport of cholesterol into the cytosol (reversible)
   Cholesterol [cytoplasm] -> Cholesterol [endoplasmic_reticulum]

184. Vesicular Transport (reversible)
   Cholesterol [endoplasmic_reticulum] -> Cholesterol [lysosome]

185. Vesicular Transport
   Cholesterol [lysosome] -> Cholesterol [endoplasmic_reticulum]

186. Transport of Cocaine, Endoplasmic Reticulum
   Cocaine [cytoplasm] -> Cocaine [endoplasmic_reticulum]

187. Transport of Cocaine, Endoplasmic Reticulum (reversible)
   Cocaine [endoplasmic_reticulum] -> Cocaine [cytoplasm]

188. Intracellular Transport of Cortisone
   Cortisone [endoplasmic_reticulum] -> Cortisone [cytoplasm]

189. Intracellular Transport of Cortisone (reversible)
   Cortisone [cytoplasm] -> Cortisone [endoplasmic_reticulum]

190. Cortisol intracellular transport
   Cortisol [cytoplasm] -> Cortisol [endoplasmic_reticulum]

191. Cortisol intracellular transport (reversible)
   Cortisol [endoplasmic_reticulum] -> Cortisol [cytoplasm]

192. Dehydroepiandrosterone transport
   3Beta-Hydroxyandrost-5-En-17-One [endoplasmic_reticulum] -> 3Beta-Hydroxyandrost-5-En-17-One [cytoplasm]

193. Dehydroepiandrosterone transport (reversible)
   3Beta-Hydroxyandrost-5-En-17-One [cytoplasm] -> 3Beta-Hydroxyandrost-5-En-17-One [endoplasmic_reticulum]

194. Xenobiotic transport
   Hydroxylated Ebastine [endoplasmic_reticulum] -> Hydroxylated Ebastine [cytoplasm]

195. Xenobiotic transport (reversible)
   Hydroxylated Ebastine [cytoplasm] -> Hydroxylated Ebastine [endoplasmic_reticulum]

196. Xenobiotic transport
   Ebastine [endoplasmic_reticulum] -> Ebastine [cytoplasm]

197. Xenobiotic transport (reversible)
   Ebastine [cytoplasm] -> Ebastine [endoplasmic_reticulum]

198. Transport of Succinic Semialdehyde, Mitochondrial
   Ecgoninium Methyl Ester [endoplasmic_reticulum] -> Ecgoninium Methyl Ester [cytoplasm]

199. Transport of Succinic Semialdehyde, Mitochondrial (reversible)
   Ecgoninium Methyl Ester [cytoplasm] -> Ecgoninium Methyl Ester [endoplasmic_reticulum]

200. Glucuronidated compound transport
   17Beta-Estradiol 3-Glucosiduronic Acid [cytoplasm] -> 17Beta-Estradiol 3-Glucosiduronic Acid [endoplasmic_reticulum]

201. Glucuronidated compound transport (reversible)
   17Beta-Estradiol 3-Glucosiduronic Acid [endoplasmic_reticulum] -> 17Beta-Estradiol 3-Glucosiduronic Acid [cytoplasm]

202. Estradiol intracellular transport
   Estradiol [endoplasmic_reticulum] -> Estradiol [cytoplasm]

203. Estradiol intracellular transport (reversible)
   Estradiol [cytoplasm] -> Estradiol [endoplasmic_reticulum]

204. Glucuronidated compound transport
   16-Glucuronide-Estriol [cytoplasm] -> 16-Glucuronide-Estriol [endoplasmic_reticulum]

205. Glucuronidated compound transport (reversible)
   16-Glucuronide-Estriol [endoplasmic_reticulum] -> 16-Glucuronide-Estriol [cytoplasm]

206. Estriol intracellular transport
   Estriol [endoplasmic_reticulum] -> Estriol [cytoplasm]

207. Estriol intracellular transport (reversible)
   Estriol [cytoplasm] -> Estriol [endoplasmic_reticulum]

208. Glucuronidated compound transport
   Estrone 3-Glucosiduronic Acid [cytoplasm] -> Estrone 3-Glucosiduronic Acid [endoplasmic_reticulum]

209. Glucuronidated compound transport (reversible)
   Estrone 3-Glucosiduronic Acid [endoplasmic_reticulum] -> Estrone 3-Glucosiduronic Acid [cytoplasm]

210. Estrone intracellular transport
   Estrone [endoplasmic_reticulum] -> Estrone [cytoplasm]

211. Estrone intracellular transport (reversible)
   Estrone [cytoplasm] -> Estrone [endoplasmic_reticulum]

212. FOR transporter, endoplasmic reticulum
   Formate [cytoplasm] -> Formate [endoplasmic_reticulum]

213. FOR transporter, endoplasmic reticulum (reversible)
   Formate [endoplasmic_reticulum] -> Formate [cytoplasm]

214. Transport of Farnesyl diphosphate into the endoplasmic reticulum
   Farnesyl Diphosphate [cytoplasm] -> Farnesyl Diphosphate [endoplasmic_reticulum]

215. Transport of Farnesyl diphosphate into the endoplasmic reticulum (reversible)
   Farnesyl Diphosphate [endoplasmic_reticulum] -> Farnesyl Diphosphate [cytoplasm]

216. Glucose 6-phosphate, inorganic phosphate antiport, endoplasmic reticular transport
   D-Glucose 6-Phosphate [cytoplasm] + Orthophosphate [endoplasmic_reticulum] + 1.9272 prot_Q9Z295 [cytoplasm] -> D-Glucose 6-Phosphate [endoplasmic_reticulum] + Orthophosphate [cytoplasm]
   Genes: Slc37a4

217. Glucose 6 phosphate endoplasmic reticular transport via diffusion (reversible)
   D-Glucose 6-Phosphate [endoplasmic_reticulum] + 1.9272 prot_Q9Z295 [cytoplasm] -> D-Glucose 6-Phosphate [cytoplasm]
   Genes: Slc37a4

218. Glucose 6 phosphate endoplasmic reticular transport via diffusion
   D-Glucose 6-Phosphate [cytoplasm] + 1.9272 prot_Q9Z295 [cytoplasm] -> D-Glucose 6-Phosphate [endoplasmic_reticulum]
   Genes: Slc37a4

219. Galactocerebroside Intracellular Transport
   D-Galactosyl-N-Acylsphingosine [cytoplasm] -> D-Galactosyl-N-Acylsphingosine [endoplasmic_reticulum]

220. Galactocerebroside Intracellular Transport (reversible)
   D-Galactosyl-N-Acylsphingosine [endoplasmic_reticulum] -> D-Galactosyl-N-Acylsphingosine [cytoplasm]

221. D-glucurono-6,3-lactone transport, endoplasmic reticulum
   D-Glucurono-6,3-Lactone [cytoplasm] -> D-Glucurono-6,3-Lactone [endoplasmic_reticulum]

222. D-glucurono-6,3-lactone transport, endoplasmic reticulum (reversible)
   D-Glucurono-6,3-Lactone [endoplasmic_reticulum] -> D-Glucurono-6,3-Lactone [cytoplasm]

223. Glucose transport, endoplasmic reticulum
   D-Glucose [cytoplasm] -> D-Glucose [endoplasmic_reticulum]

224. Glucose transport, endoplasmic reticulum (reversible)
   D-Glucose [endoplasmic_reticulum] -> D-Glucose [cytoplasm]

225. Intracellular transport
   L-Glutamate [cytoplasm] -> L-Glutamate [endoplasmic_reticulum]

226. Intracellular transport (reversible)
   L-Glutamate [endoplasmic_reticulum] -> L-Glutamate [cytoplasm]

227. Glutathione transport via diffusion
   Reduced Glutathione [cytoplasm] -> Reduced Glutathione [endoplasmic_reticulum]

228. Glutathione transport via diffusion (reversible)
   Reduced Glutathione [endoplasmic_reticulum] -> Reduced Glutathione [cytoplasm]

229. Hydroxylated estrogen derivative transport
   4-Hydroxyestradiol [cytoplasm] -> 4-Hydroxyestradiol [endoplasmic_reticulum]

230. Hydroxylated estrogen derivative transport (reversible)
   4-Hydroxyestradiol [endoplasmic_reticulum] -> 4-Hydroxyestradiol [cytoplasm]

231. HMR 0020
   0.0001 Pooled cholesterol ester [cytoplasm] -> 0.0001 Pooled cholesterol ester [endoplasmic_reticulum]

232. HMR 0020 (reversible)
   0.0001 Pooled cholesterol ester [endoplasmic_reticulum] -> 0.0001 Pooled cholesterol ester [cytoplasm]

233. HMR 0467
   1-Phosphatidyl-1D-Myo-Inositol [cytoplasm] -> 1-Phosphatidyl-1D-Myo-Inositol [endoplasmic_reticulum]

234. HMR 0467 (reversible)
   1-Phosphatidyl-1D-Myo-Inositol [endoplasmic_reticulum] -> 1-Phosphatidyl-1D-Myo-Inositol [cytoplasm]

235. HMR 0771
   Sphingomyelin [cytoplasm] -> Sphingomyelin [endoplasmic_reticulum]

236. HMR 0771 (reversible)
   Sphingomyelin [endoplasmic_reticulum] -> Sphingomyelin [cytoplasm]

237. HMR 1306
   Prostaglandin-G2 [cytoplasm] -> Prostaglandin-G2 [endoplasmic_reticulum]

238. HMR 1306 (reversible)
   Prostaglandin-G2 [endoplasmic_reticulum] -> Prostaglandin-G2 [cytoplasm]

239. HMR 1311
   Prostaglandin H2 [cytoplasm] -> Prostaglandin H2 [endoplasmic_reticulum]

240. HMR 1311 (reversible)
   Prostaglandin H2 [endoplasmic_reticulum] -> Prostaglandin H2 [cytoplasm]

241. HMR 1316
   9S,11,15S-Trihydroxy-Thromboxa-5Z,13E-Dien-1-Oic Acid [cytoplasm] -> 9S,11,15S-Trihydroxy-Thromboxa-5Z,13E-Dien-1-Oic Acid [endoplasmic_reticulum]

242. HMR 1316 (reversible)
   9S,11,15S-Trihydroxy-Thromboxa-5Z,13E-Dien-1-Oic Acid [endoplasmic_reticulum] -> 9S,11,15S-Trihydroxy-Thromboxa-5Z,13E-Dien-1-Oic Acid [cytoplasm]

243. HMR 1331
   Prostaglandin D2 [cytoplasm] -> Prostaglandin D2 [endoplasmic_reticulum]

244. HMR 1331 (reversible)
   Prostaglandin D2 [endoplasmic_reticulum] -> Prostaglandin D2 [cytoplasm]

245. Prostaglandin-Endoperoxide Synthase
   2 Prostaglandin G1 [cytoplasm] + 0.00363418 prot_Q05769 [cytoplasm] -> 2 Prostaglandin H1 [cytoplasm] + Oxygen [endoplasmic_reticulum]
   Genes: Ptgs2

246. Prostaglandin-Endoperoxide Synthase (reversible)
   2 Prostaglandin H1 [cytoplasm] + Oxygen [endoplasmic_reticulum] + 0.00363418 prot_Q05769 [cytoplasm] -> 2 Prostaglandin G1 [cytoplasm]
   Genes: Ptgs2

247. Prostaglandin-Endoperoxide Synthase
   2 Prostaglandin G1 [cytoplasm] + 0.0036357 prot_P22437 [cytoplasm] -> 2 Prostaglandin H1 [cytoplasm] + Oxygen [endoplasmic_reticulum]
   Genes: Ptgs1

248. Prostaglandin-Endoperoxide Synthase (reversible)
   2 Prostaglandin H1 [cytoplasm] + Oxygen [endoplasmic_reticulum] + 0.0036357 prot_P22437 [cytoplasm] -> 2 Prostaglandin G1 [cytoplasm]
   Genes: Ptgs1

249. 7Alpha-Hydroxycholest-4-En-3-One 12Alpha-Hydroxylase
   (25R)-3Alpha,7Alpha,12Alpha-Trihydroxy-5Beta-Cholestan-26-Oyl Coenzyme A [cytoplasm] + 2.2834 prot_O88962 [cytoplasm] -> (25R)-3Alpha,7Alpha,12Alpha-Trihydroxy-5Beta-Cholestan-26-Oyl Coenzyme A [endoplasmic_reticulum]
   Genes: Cyp8b1

250. 7Alpha-Hydroxycholest-4-En-3-One 12Alpha-Hydroxylase (reversible)
   (25R)-3Alpha,7Alpha,12Alpha-Trihydroxy-5Beta-Cholestan-26-Oyl Coenzyme A [endoplasmic_reticulum] + 2.2834 prot_O88962 [cytoplasm] -> (25R)-3Alpha,7Alpha,12Alpha-Trihydroxy-5Beta-Cholestan-26-Oyl Coenzyme A [cytoplasm]
   Genes: Cyp8b1

251. HMR 2569
   Timnodonic Acid C20:5, N-3 [cytoplasm] -> Timnodonic Acid C20:5, N-3 [endoplasmic_reticulum]

252. HMR 2569 (reversible)
   Timnodonic Acid C20:5, N-3 [endoplasmic_reticulum] -> Timnodonic Acid C20:5, N-3 [cytoplasm]

253. HMR 3953
   6-Phospho-D-Gluconate [cytoplasm] -> 6-Phospho-D-Gluconate [endoplasmic_reticulum]

254. HMR 3953 (reversible)
   6-Phospho-D-Gluconate [endoplasmic_reticulum] -> 6-Phospho-D-Gluconate [cytoplasm]

255. HMR 6385
   19.8471 prot_A0A140LHN4 [cytoplasm] + Uridine-5'-Diphosphate-D-Galactose [cytoplasm] + Uridine-5'-Monophosphate [endoplasmic_reticulum] -> Uridine-5'-Diphosphate-D-Galactose [endoplasmic_reticulum] + Uridine-5'-Monophosphate [cytoplasm]
   Genes: Slc35a2

256. UDPGlcA endoplasmic reticulum transport via UMP antiport
   0.771746 prot_A0A217FL58 [cytoplasm] + Uridine-5'-Diphosphate-Glucuronate [endoplasmic_reticulum] + Uridine-5'-Monophosphate [cytoplasm] -> Uridine-5'-Diphosphate-Glucuronate [cytoplasm] + Uridine-5'-Monophosphate [endoplasmic_reticulum]
   Genes: Slc35d1

257. UDPGlcA endoplasmic reticulum transport via UMP antiport (reversible)
   0.771746 prot_A0A217FL58 [cytoplasm] + Uridine-5'-Diphosphate-Glucuronate [cytoplasm] + Uridine-5'-Monophosphate [endoplasmic_reticulum] -> Uridine-5'-Diphosphate-Glucuronate [endoplasmic_reticulum] + Uridine-5'-Monophosphate [cytoplasm]
   Genes: Slc35d1

258. Utilized transport (reversible)
   Uridine-5'-Diphosphate-Glucuronate [endoplasmic_reticulum] -> Uridine-5'-Diphosphate-Glucuronate [cytoplasm]

259. Utilized transport
   Uridine-5'-Diphosphate-Glucuronate [cytoplasm] -> Uridine-5'-Diphosphate-Glucuronate [endoplasmic_reticulum]

260. UDP-Glc endoplasmic reticulum transport via CMP antiport (reversible)
   Uridine-5'-Diphosphate-Glucose [endoplasmic_reticulum] + Uridine-5'-Monophosphate [cytoplasm] -> Uridine-5'-Diphosphate-Glucose [cytoplasm] + Uridine-5'-Monophosphate [endoplasmic_reticulum]

261. UDP-Glc endoplasmic reticulum transport via CMP antiport
   Uridine-5'-Diphosphate-Glucose [cytoplasm] + Uridine-5'-Monophosphate [endoplasmic_reticulum] -> Uridine-5'-Diphosphate-Glucose [endoplasmic_reticulum] + Uridine-5'-Monophosphate [cytoplasm]

262. Postulated transport reaction (reversible)
   Uridine-5'-Diphosphate-Glucose [endoplasmic_reticulum] -> Uridine-5'-Diphosphate-Glucose [cytoplasm]

263. Postulated transport reaction
   Uridine-5'-Diphosphate-Glucose [cytoplasm] -> Uridine-5'-Diphosphate-Glucose [endoplasmic_reticulum]

264. UDP-Xyl endoplasmic reticular transport via CMP antiport (reversible)
   Uridine-5'-Diphosphate-Alpha-D-Xylose [endoplasmic_reticulum] + Uridine-5'-Monophosphate [cytoplasm] -> Uridine-5'-Diphosphate-Alpha-D-Xylose [cytoplasm] + Uridine-5'-Monophosphate [endoplasmic_reticulum]

265. UDP-Xyl endoplasmic reticular transport via CMP antiport
   Uridine-5'-Diphosphate-Alpha-D-Xylose [cytoplasm] + Uridine-5'-Monophosphate [endoplasmic_reticulum] -> Uridine-5'-Diphosphate-Alpha-D-Xylose [endoplasmic_reticulum] + Uridine-5'-Monophosphate [cytoplasm]

266. UMP transport (ER)
   Uridine-5'-Monophosphate [cytoplasm] -> Uridine-5'-Monophosphate [endoplasmic_reticulum]

267. UMP transport (ER) (reversible)
   Uridine-5'-Monophosphate [endoplasmic_reticulum] -> Uridine-5'-Monophosphate [cytoplasm]

268. Drug/Metabolite Transporter (DMT) TCDB:2.A.7.12.7
   24.6161 prot_A0A0G2JDH8 [cytoplasm] + Uridine-5'-Diphosphate-N-Acetyl-Alpha-D-Glucosamine [cytoplasm] + Uridine-5'-Monophosphate [endoplasmic_reticulum] -> Uridine-5'-Diphosphate-N-Acetyl-Alpha-D-Glucosamine [endoplasmic_reticulum] + Uridine-5'-Monophosphate [cytoplasm]
   Genes: Slc35a3

269. HMR 6629
   Retinol [cytoplasm] -> Retinol [endoplasmic_reticulum]

270. HMR 6629 (reversible)
   Retinol [endoplasmic_reticulum] -> Retinol [cytoplasm]

271. HMR 7944
   Estrone 3-Sulfate [cytoplasm] -> Estrone 3-Sulfate [endoplasmic_reticulum]

272. HMR 7944 (reversible)
   Estrone 3-Sulfate [endoplasmic_reticulum] -> Estrone 3-Sulfate [cytoplasm]

273. HMR 7947
   Pregnenolone Sulfate [cytoplasm] -> Pregnenolone Sulfate [endoplasmic_reticulum]

274. HMR 7947 (reversible)
   Pregnenolone Sulfate [endoplasmic_reticulum] -> Pregnenolone Sulfate [cytoplasm]

275. HMR 7949
   Cholesterol Sulfate [cytoplasm] -> Cholesterol Sulfate [endoplasmic_reticulum]

276. HMR 7949 (reversible)
   Cholesterol Sulfate [endoplasmic_reticulum] -> Cholesterol Sulfate [cytoplasm]

277. HMR 9626
   Sulfate [endoplasmic_reticulum] -> Sulfate [cytoplasm]

278. HMR 9626 (reversible)
   Sulfate [cytoplasm] -> Sulfate [endoplasmic_reticulum]

279. HMR 9627
   Galactosyl Glucosyl Ceramide [endoplasmic_reticulum] -> Galactosyl Glucosyl Ceramide [cytoplasm]

280. HMR 9627 (reversible)
   Galactosyl Glucosyl Ceramide [cytoplasm] -> Galactosyl Glucosyl Ceramide [endoplasmic_reticulum]

281. HMR 9628
   Glutathione Disulfide (Oxidized Glutathione) [endoplasmic_reticulum] -> Glutathione Disulfide (Oxidized Glutathione) [cytoplasm]

282. HMR 9628 (reversible)
   Glutathione Disulfide (Oxidized Glutathione) [cytoplasm] -> Glutathione Disulfide (Oxidized Glutathione) [endoplasmic_reticulum]

283. HMR 9629
   Glycophosphatidylinositol (Gpi) Signal Sequence (C-Terminal Peptide) [endoplasmic_reticulum] -> Glycophosphatidylinositol (Gpi) Signal Sequence (C-Terminal Peptide) [cytoplasm]

284. HMR 9629 (reversible)
   Glycophosphatidylinositol (Gpi) Signal Sequence (C-Terminal Peptide) [cytoplasm] -> Glycophosphatidylinositol (Gpi) Signal Sequence (C-Terminal Peptide) [endoplasmic_reticulum]

285. HMR 9630
   M3Gacpail Prot Heparan Sulfate [endoplasmic_reticulum] -> M3Gacpail Prot Heparan Sulfate [cytoplasm]

286. HMR 9630 (reversible)
   M3Gacpail Prot Heparan Sulfate [cytoplasm] -> M3Gacpail Prot Heparan Sulfate [endoplasmic_reticulum]

287. HMR 9631
   ({[(mannosyl),(phosphoethanolaminyl)]-dimannosyl},{phosphoethanolaminyl})-mannosyl-glucosaminyl-acylphosphatidylinositol-Protein (M4B) [endoplasmic_reticulum] -> ({[(mannosyl),(phosphoethanolaminyl)]-dimannosyl},{phosphoethanolaminyl})-mannosyl-glucosaminyl-acylphosphatidylinositol-Protein (M4B) [cytoplasm]

288. HMR 9631 (reversible)
   ({[(mannosyl),(phosphoethanolaminyl)]-dimannosyl},{phosphoethanolaminyl})-mannosyl-glucosaminyl-acylphosphatidylinositol-Protein (M4B) [cytoplasm] -> ({[(mannosyl),(phosphoethanolaminyl)]-dimannosyl},{phosphoethanolaminyl})-mannosyl-glucosaminyl-acylphosphatidylinositol-Protein (M4B) [endoplasmic_reticulum]

289. HMR 9634
   Ethanolamine Phosphate [endoplasmic_reticulum] -> Ethanolamine Phosphate [cytoplasm]

290. HMR 9634 (reversible)
   Ethanolamine Phosphate [cytoplasm] -> Ethanolamine Phosphate [endoplasmic_reticulum]

291. HMR 9716
   Deoxycholoyl Coenzyme A [endoplasmic_reticulum] -> Deoxycholoyl Coenzyme A [cytoplasm]

292. HMR 9716 (reversible)
   Deoxycholoyl Coenzyme A [cytoplasm] -> Deoxycholoyl Coenzyme A [endoplasmic_reticulum]

293. Transport of 5-HPETE into the enterocytes
   2 5(S)-Hydroperoxyeicosatetraenoic Acid [cytoplasm] + 0.0105562 prot_P12710 [cytoplasm] -> 2 5(S)-Hydroperoxyeicosatetraenoic Acid [endoplasmic_reticulum]
   Genes: Fabp1

294. Transport of 5-HPETE into the enterocytes (reversible)
   2 5(S)-Hydroperoxyeicosatetraenoic Acid [endoplasmic_reticulum] + 0.0105562 prot_P12710 [cytoplasm] -> 2 5(S)-Hydroperoxyeicosatetraenoic Acid [cytoplasm]
   Genes: Fabp1

295. Leukotriene intracellular transport
   Leukotriene A4 [cytoplasm] -> Leukotriene A4 [endoplasmic_reticulum]

296. Leukotriene intracellular transport (reversible)
   Leukotriene A4 [endoplasmic_reticulum] -> Leukotriene A4 [cytoplasm]

297. Leukotriene intracellular transport
   Leukotriene B4 [cytoplasm] -> Leukotriene B4 [endoplasmic_reticulum]

298. Leukotriene intracellular transport (reversible)
   Leukotriene B4 [endoplasmic_reticulum] -> Leukotriene B4 [cytoplasm]

299. Leukotriene intracellular transport
   Leukotriene D4 [cytoplasm] -> Leukotriene D4 [endoplasmic_reticulum]

300. Leukotriene intracellular transport (reversible)
   Leukotriene D4 [endoplasmic_reticulum] -> Leukotriene D4 [cytoplasm]

301. Transport of 5Alpha-Cholest-7-En-3Beta-Ol, Endoplasmatic Reticulum
   5Alpha-Cholest-7-En-3Beta-Ol [cytoplasm] -> 5Alpha-Cholest-7-En-3Beta-Ol [endoplasmic_reticulum]

302. Transport of 5Alpha-Cholest-7-En-3Beta-Ol, Endoplasmatic Reticulum (reversible)
   5Alpha-Cholest-7-En-3Beta-Ol [endoplasmic_reticulum] -> 5Alpha-Cholest-7-En-3Beta-Ol [cytoplasm]

303. Phosphatidate scramblase
   Phosphatidate [cytoplasm] -> Phosphatidate [endoplasmic_reticulum]

304. Phosphatidate scramblase (reversible)
   Phosphatidate [endoplasmic_reticulum] -> Phosphatidate [cytoplasm]

305. Transport of Lysophosphatidylethanolamine
   2 Phosphatidylethanolamine [cytoplasm] + 0.100609 prot_P12710 [cytoplasm] -> 2 Phosphatidylethanolamine [endoplasmic_reticulum]
   Genes: Fabp1

306. Transport of Lysophosphatidylethanolamine (reversible)
   2 Phosphatidylethanolamine [endoplasmic_reticulum] + 0.100609 prot_P12710 [cytoplasm] -> 2 Phosphatidylethanolamine [cytoplasm]
   Genes: Fabp1

307. Phosphatidylethanolamine scramblase
   Phosphatidylethanolamine [cytoplasm] -> Phosphatidylethanolamine [endoplasmic_reticulum]

308. Phosphatidylethanolamine scramblase (reversible)
   Phosphatidylethanolamine [endoplasmic_reticulum] -> Phosphatidylethanolamine [cytoplasm]

309. Transport of Palmitoyl Coenzyme A
   2 Palmitoyl Coenzyme A (N-C16:0 Coenzyme A) [cytoplasm] + 0.425549 prot_P12710 [cytoplasm] -> 2 Palmitoyl Coenzyme A (N-C16:0 Coenzyme A) [endoplasmic_reticulum]
   Genes: Fabp1

310. Transport of Palmitoyl Coenzyme A (reversible)
   2 Palmitoyl Coenzyme A (N-C16:0 Coenzyme A) [endoplasmic_reticulum] + 0.425549 prot_P12710 [cytoplasm] -> 2 Palmitoyl Coenzyme A (N-C16:0 Coenzyme A) [cytoplasm]
   Genes: Fabp1

311. Pregnenolone intracellular transport
   Pregnenolone [cytoplasm] -> Pregnenolone [endoplasmic_reticulum]

312. Pregnenolone intracellular transport (reversible)
   Pregnenolone [endoplasmic_reticulum] -> Pregnenolone [cytoplasm]

313. Transport of Prostaglandin E2, Endoplasmatic Reticulum
   Prostaglandin E2 [endoplasmic_reticulum] -> Prostaglandin E2 [cytoplasm]

314. Transport of Prostaglandin E2, Endoplasmatic Reticulum (reversible)
   Prostaglandin E2 [cytoplasm] -> Prostaglandin E2 [endoplasmic_reticulum]

315. Prostaglandin I2 transport (ER)
   Prostaglandin I2 [cytoplasm] -> Prostaglandin I2 [endoplasmic_reticulum]

316. Prostaglandin I2 transport (ER) (reversible)
   Prostaglandin I2 [endoplasmic_reticulum] -> Prostaglandin I2 [cytoplasm]

317. Fatty Acid Intracellular Transport
   0.0001 Total fatty acid [cytoplasm] -> 0.0001 Total fatty acid [endoplasmic_reticulum]

318. Fatty Acid Intracellular Transport (reversible)
   0.0001 Total fatty acid [endoplasmic_reticulum] -> 0.0001 Total fatty acid [cytoplasm]

319. Sphinganine 1 phosphate endoplasmic reticular transport
   (2S,3R)-2-Azaniumyl-3-Hydroxyoctadecyl Phosphate [cytoplasm] -> (2S,3R)-2-Azaniumyl-3-Hydroxyoctadecyl Phosphate [endoplasmic_reticulum]

320. Sphinganine 1 phosphate endoplasmic reticular transport (reversible)
   (2S,3R)-2-Azaniumyl-3-Hydroxyoctadecyl Phosphate [endoplasmic_reticulum] -> (2S,3R)-2-Azaniumyl-3-Hydroxyoctadecyl Phosphate [cytoplasm]

321. Sphinganine intracellular transport
   Sphinganine [endoplasmic_reticulum] -> Sphinganine [cytoplasm]

322. Sphinganine intracellular transport (reversible)
   Sphinganine [cytoplasm] -> Sphinganine [endoplasmic_reticulum]

323. Sphingosine intracellular transport
   Sphingosine [cytoplasm] -> Sphingosine [endoplasmic_reticulum]

324. Sphingosine intracellular transport (reversible)
   Sphingosine [endoplasmic_reticulum] -> Sphingosine [cytoplasm]

325. Sphingosine-1-phosphate transport
   Sphingosine 1-Phosphate [cytoplasm] -> Sphingosine 1-Phosphate [endoplasmic_reticulum]

326. Sphingosine-1-phosphate transport (reversible)
   Sphingosine 1-Phosphate [endoplasmic_reticulum] -> Sphingosine 1-Phosphate [cytoplasm]

327. Glucuronidated compound transport
   Testosterone 3-Glucosiduronic Acid [cytoplasm] -> Testosterone 3-Glucosiduronic Acid [endoplasmic_reticulum]

328. Glucuronidated compound transport (reversible)
   Testosterone 3-Glucosiduronic Acid [endoplasmic_reticulum] -> Testosterone 3-Glucosiduronic Acid [cytoplasm]

329. Testosterone intracellular transport
   Testosterone [endoplasmic_reticulum] -> Testosterone [cytoplasm]

330. Testosterone intracellular transport (reversible)
   Testosterone [cytoplasm] -> Testosterone [endoplasmic_reticulum]

331. Thromboxane A2 intracellular transport
   Thromboxane A2 [cytoplasm] -> Thromboxane A2 [endoplasmic_reticulum]

332. Thromboxane A2 intracellular transport (reversible)
   Thromboxane A2 [endoplasmic_reticulum] -> Thromboxane A2 [cytoplasm]

333. Omega Hydroxy Testosterone Transport
   W Hydroxy Testosterone [cytoplasm] -> W Hydroxy Testosterone [endoplasmic_reticulum]

334. Omega Hydroxy Testosterone Transport (reversible)
   W Hydroxy Testosterone [endoplasmic_reticulum] -> W Hydroxy Testosterone [cytoplasm]

335. Lipid, flip-flop intracellular transport
   7Alpha-Hydroxycholest-4-En-3-One [cytoplasm] -> 7Alpha-Hydroxycholest-4-En-3-One [endoplasmic_reticulum]

336. Lipid, flip-flop intracellular transport (reversible)
   7Alpha-Hydroxycholest-4-En-3-One [endoplasmic_reticulum] -> 7Alpha-Hydroxycholest-4-En-3-One [cytoplasm]

337. Active transport
   ATP [endoplasmic_reticulum] + H2O [endoplasmic_reticulum] + 7Alpha-Hydroxycholest-4-En-3-One [endoplasmic_reticulum] -> ADP [endoplasmic_reticulum] + H+ [endoplasmic_reticulum] + Orthophosphate [endoplasmic_reticulum] + 7Alpha-Hydroxycholest-4-En-3-One [cytoplasm]

338. Lipid, flip-flop intracellular transport
   7Alpha,12Alpha-Dihydroxycholest-4-En-3-One [cytoplasm] -> 7Alpha,12Alpha-Dihydroxycholest-4-En-3-One [endoplasmic_reticulum]

339. Lipid, flip-flop intracellular transport (reversible)
   7Alpha,12Alpha-Dihydroxycholest-4-En-3-One [endoplasmic_reticulum] -> 7Alpha,12Alpha-Dihydroxycholest-4-En-3-One [cytoplasm]

340. 24 trihydroxy cholesterol transport
   (24S)-7Alpha,24-Dihydroxycholesterol [endoplasmic_reticulum] -> (24S)-7Alpha,24-Dihydroxycholesterol [cytoplasm]

341. 24 trihydroxy cholesterol transport (reversible)
   (24S)-7Alpha,24-Dihydroxycholesterol [cytoplasm] -> (24S)-7Alpha,24-Dihydroxycholesterol [endoplasmic_reticulum]

342. 25 trihydroxy cholesterol transport
   7Alpha,25-Dihydroxycholesterol [endoplasmic_reticulum] -> 7Alpha,25-Dihydroxycholesterol [cytoplasm]

343. 25 trihydroxy cholesterol transport (reversible)
   7Alpha,25-Dihydroxycholesterol [cytoplasm] -> 7Alpha,25-Dihydroxycholesterol [endoplasmic_reticulum]

344. 27 trihydroxy cholesterol transport
   7Alpha,27-Dihydroxycholesterol [endoplasmic_reticulum] -> 7Alpha,27-Dihydroxycholesterol [cytoplasm]

345. 27 trihydroxy cholesterol transport (reversible)
   7Alpha,27-Dihydroxycholesterol [cytoplasm] -> 7Alpha,27-Dihydroxycholesterol [endoplasmic_reticulum]

346. Free diffusion
   Alpha-D-Ribose 5-Phosphate [cytoplasm] -> Alpha-D-Ribose 5-Phosphate [endoplasmic_reticulum]

347. Free diffusion (reversible)
   Alpha-D-Ribose 5-Phosphate [endoplasmic_reticulum] -> Alpha-D-Ribose 5-Phosphate [cytoplasm]

348. Free diffusion
   D-Ribulose 5-Phosphate [cytoplasm] -> D-Ribulose 5-Phosphate [endoplasmic_reticulum]

349. Free diffusion (reversible)
   D-Ribulose 5-Phosphate [endoplasmic_reticulum] -> D-Ribulose 5-Phosphate [cytoplasm]

350. Postulated Transport Reaction
   Cytidine 5'-Monophosphate [cytoplasm] -> Cytidine 5'-Monophosphate [endoplasmic_reticulum]

351. Postulated Transport Reaction (reversible)
   Cytidine 5'-Monophosphate [endoplasmic_reticulum] -> Cytidine 5'-Monophosphate [cytoplasm]

352. Postulated transport reaction
   N-Acetyl-D-Glucosamine [cytoplasm] -> N-Acetyl-D-Glucosamine [endoplasmic_reticulum]

353. Postulated transport reaction (reversible)
   N-Acetyl-D-Glucosamine [endoplasmic_reticulum] -> N-Acetyl-D-Glucosamine [cytoplasm]

354. Transport Reaction (reversible)
   N-Acetyl-D-Glucosamine [endoplasmic_reticulum] -> N-Acetyl-D-Glucosamine [lysosome]

355. Transport Reaction
   N-Acetyl-D-Glucosamine [lysosome] -> N-Acetyl-D-Glucosamine [endoplasmic_reticulum]

356. Active transport
   Cholate [cytoplasm] -> Cholate [endoplasmic_reticulum]

357. Active transport (reversible)
   Cholate [endoplasmic_reticulum] -> Cholate [cytoplasm]

358. Postulated transport reaction
   Choloyl Coenzyme A [endoplasmic_reticulum] -> Choloyl Coenzyme A [cytoplasm]

359. Postulated transport reaction (reversible)
   Choloyl Coenzyme A [cytoplasm] -> Choloyl Coenzyme A [endoplasmic_reticulum]

360. Facilitated diffusion
   Chenodeoxycholate [cytoplasm] -> Chenodeoxycholate [endoplasmic_reticulum]

361. Facilitated diffusion (reversible)
   Chenodeoxycholate [endoplasmic_reticulum] -> Chenodeoxycholate [cytoplasm]

362. Transport reaction
   Chenodeoxycholoyl Coenzyme A [endoplasmic_reticulum] -> Chenodeoxycholoyl Coenzyme A [cytoplasm]

363. Transport reaction (reversible)
   Chenodeoxycholoyl Coenzyme A [cytoplasm] -> Chenodeoxycholoyl Coenzyme A [endoplasmic_reticulum]

364. Vesicular transport
   Cytidine-5'-Diphosphatecholine [cytoplasm] -> Cytidine-5'-Diphosphatecholine [endoplasmic_reticulum]

365. Vesicular transport (reversible)
   Cytidine-5'-Diphosphatecholine [endoplasmic_reticulum] -> Cytidine-5'-Diphosphatecholine [cytoplasm]

366. Transport reaction
   Linoleic Coenzyme A [cytoplasm] -> Linoleic Coenzyme A [endoplasmic_reticulum]

367. Transport reaction (reversible)
   Linoleic Coenzyme A [endoplasmic_reticulum] -> Linoleic Coenzyme A [cytoplasm]

Subsystem: Transport, endoplasmic reticular